Inorganic Ion Transport and Metabolism in Microbacterium oleivorans NBRC 103075
Subsystem of EMBL GEMs Microbacterium oleivorans NBRC 103075, a genome-scale metabolic model of Microbacterium oleivorans NBRC 103075. It holds 36 reactions and 13 genes.
The model file names no subsystems; reactions are grouped by the subsystem or pathway that their identifiers have in BiGG, VMH, KEGG or MetaCyc, so a group may be only a fragment of its pathway.

reaction | equation | compartment | EC | gene rule | PMID
CU2abcpp: Copper (Cu+2) ABC transporter (periplasm) | ATP [cytosol] + Cu2+ [cytosol] + H2O [cytosol] → ADP [cytosol] + H+ [cytosol] + Phosphate [cytosol] + Cu2+ [periplasm] | several | 3.6.3.4 | WP_056313445.1 | -
FDMO: FMNH2-dependent monooxygenase | Reduced FMN + Isethionic acid + O2 → FMN + Glycolaldehyde + H+ + H2O + Sulfite | cytosol | 1.14.14.5 | WP_060915036.1 or WP_060915071.1 | -
FDMO2: FMNH2-dependent monooxygenase (methanesulfonate) | Reduced FMN + Methanesulfonate + O2 → Formaldehyde + FMN + H+ + H2O + Sulfite | cytosol | 1.14.14.5 | WP_060915036.1 or WP_060915071.1 | -
FDMO3: FMNH2-dependent monooxygenase (ethanesulfonate) | Ethanesulfonate + Reduced FMN + O2 → Acetaldehyde + FMN + H+ + H2O + Sulfite | cytosol | - | WP_060915036.1 or WP_060915071.1 | -
FDMO4: FMNH2-dependent monooxygenase (butanesulfonate) | Butanesulfonate + Reduced FMN + O2 → Butanal + FMN + H+ + H2O + Sulfite | cytosol | 1.14.14.5 | WP_060915071.1 | -
FDMO6: FMNH2-dependent monooxygenase (sulfoacetate) | Reduced FMN + O2 + Sulfoacetate → FMN + Glyoxylate + H+ + H2O + Sulfite | cytosol | - | WP_060915071.1 | -
FE2abcpp: Iron (II) transport via ABC system (periplasm) | ATP [cytosol] + H2O [cytosol] + Fe2+ [periplasm] → ADP [cytosol] + Fe2+ [cytosol] + H+ [cytosol] + Phosphate [cytosol] | several | - | WP_036309742.1 | -
FE2t2pp: Iron (II) transport in via proton symport (periplasm) | Fe2+ [periplasm] + H+ [periplasm] → Fe2+ [cytosol] + H+ [cytosol] | several | - | WP_060915907.1 | -
FEENTERabcpp: Fe-enterobactin transport via ABC system (periplasm) | ATP [cytosol] + H2O [cytosol] + Fe-enterobactin [periplasm] → ADP [cytosol] + Fe-enterobactin [cytosol] + H+ [cytosol] + Phosphate [cytosol] | several | 3.6.3.34 | - | -
FEENTERR1: Fe-enterobactin reduction (Fe(III)-unloading) | FADH2 + 2 Fe-enterobactin → 2 Enterochelin + FAD + 2 Fe2+ + 2 H+ | cytosol | - | - | -
FEENTERtex: Enterochelin transport (secretion periplasm) | Enterochelin [periplasm] + H+ [periplasm] → H+ [cytosol] + Enterochelin [extracellular space] | several | - | - | -
FEROpp: Ferroxidase | 4 Fe2+ + 4 H+ + O2 → 4 Fe3+ + 2 H2O | periplasm | 1.16.3.1 | - | -
Kt3pp: Potassium transport out via proton antiport (periplasm) | Potassium [cytosol] + H+ [periplasm] → H+ [cytosol] + Potassium [periplasm] | several | - | WP_060915072.1 | -
MG2uabcpp: Magnesium (Mg+2) ABC transporter (ubtake, periplasm) | ATP [cytosol] + H2O [cytosol] + Magnesium [periplasm] → ADP [cytosol] + H+ [cytosol] + Magnesium [cytosol] + Phosphate [cytosol] | several | 3.6.3.2 | BWL13_RS08375 [WP_036312397_1] | -
NAt3_2pp: Sodium proton antiporter (H:NA is 2) (periplasm) | Sodium [cytosol] + 2 H+ [periplasm] → 2 H+ [cytosol] + Sodium [periplasm] | several | - | WP_060916199.1 or WP_060916379.1 | -
NAt3pp: Sodium transport out via proton antiport (cytoplasm to periplasm) | Sodium [cytosol] + H+ [periplasm] → H+ [cytosol] + Sodium [periplasm] | several | - | WP_060915072.1 | -
NH4tpp: Ammonia reversible transport (periplasm) | Ammonium [periplasm] ⇌ Ammonium [cytosol] | several | - | none (spontaneous) | -
O2tpp: O2 transport via diffusion (periplasm) | O2 [periplasm] ⇌ O2 [cytosol] | several | - | none (spontaneous) | -
PIt2rpp: Phosphate reversible transport via symport (periplasm) | H+ [periplasm] + Phosphate [periplasm] ⇌ H+ [cytosol] + Phosphate [cytosol] | several | - | - | -
SALCHS4FEabcpp: Salmochelin S4 Fe III transport via ABC system periplasm | ATP [cytosol] + H2O [cytosol] + Salmochelin-S4-Fe-III [periplasm] → ADP [cytosol] + H+ [cytosol] + Phosphate [cytosol] + Salmochelin-S4-Fe-III [cytosol] | several | - | - | -
SALCHS4FER1: Salmochelin S4 Fe III reduction Fe III unloading | FADH2 + 2 Salmochelin-S4-Fe-III → FAD + 2 Fe2+ + 2 H+ + 2 Salmochelin-S4 | cytosol | - | - | -
SALCHS4tex: Salmochelin S4 transport secretion periplasm | H+ [periplasm] + Salmochelin-S4 [periplasm] → H+ [cytosol] + Salmochelin-S4 [extracellular space] | several | - | - | -
CD2abcpp: Cadmium (Cd+2) ABC transporter (periplasm) | ATP [cytosol] + Cadmium [cytosol] + H2O [cytosol] → ADP [cytosol] + H+ [cytosol] + Phosphate [cytosol] + Cadmium [periplasm] | several | 3.6.3.46 | WP_056313445.1 | -
CD2tpp: Cadmium (+2) transport in via permease (no H+) | Cadmium [periplasm] → Cadmium [cytosol] | several | - | - | -
CD2t3pp: Cadmium (Cd+2) transport out via proton antiport (periplasm) | Cadmium [cytosol] + H+ [periplasm] → H+ [cytosol] + Cadmium [periplasm] | several | - | BWL13_RS08135 [WP_036309365_1] | -
COBALT2abcpp: Cobalt (Co+2) ABC transporter (periplasm) | ATP [cytosol] + Co2+ [cytosol] + H2O [cytosol] → ADP [cytosol] + H+ [cytosol] + Phosphate [cytosol] + Co2+ [periplasm] | several | - | WP_056313445.1 | -
Cobalt2abcppI: Cobalt II transport via ABC system periplasm I | ATP [cytosol] + H2O [cytosol] + Co2+ [periplasm] → ADP [cytosol] + Co2+ [cytosol] + H+ [cytosol] + Phosphate [cytosol] | several | - | - | -
COBALT2t3pp: Cobalt (Co+2) transport out via proton antiport (periplasm) | Co2+ [cytosol] + H+ [periplasm] → H+ [cytosol] + Co2+ [periplasm] | several | - | BWL13_RS08135 [WP_036309365_1] | -
MN2t3pp: Manganese (Mn+2) transport out via proton antiport (periplasm) | Mn2+ [cytosol] + H+ [periplasm] → H+ [cytosol] + Mn2+ [periplasm] | several | - | BWL13_RS08135 [WP_036309365_1] | -
MNabc_1: Manganese Mn2 transport via ABC system periplasm | ATP [cytosol] + H2O [cytosol] + Mn2+ [periplasm] → ADP [cytosol] + H+ [cytosol] + Mn2+ [cytosol] + Phosphate [cytosol] | several | 3.6.3.35 | WP_060915010.1 and WP_060915093.1 and WP_060916213.1 | -
NI2abcpp: Nickle (Ni+2) ABC transporter (periplasm) | ATP [cytosol] + H2O [cytosol] + Nickel [cytosol] → ADP [cytosol] + H+ [cytosol] + Phosphate [cytosol] + Nickel [periplasm] | several | 3.6.3.24 | WP_056313445.1 | -
NI2tpp: Nickel (+2) transport in via permease (no H+) | Nickel [periplasm] → Nickel [cytosol] | several | - | - | -
NI2t3pp: Nickle (Ni+2) transport out via proton antiport (periplasm) | Nickel [cytosol] + H+ [periplasm] → H+ [cytosol] + Nickel [periplasm] | several | - | BWL13_RS08135 [WP_036309365_1] | -
ZN2abcpp: Zinc (Zn+2) ABC transporter, efflux (periplasm) | ATP [cytosol] + H2O [cytosol] + Zinc [cytosol] → ADP [cytosol] + H+ [cytosol] + Phosphate [cytosol] + Zinc [periplasm] | several | 3.6.3.5 | WP_056313445.1 | -
ZNabcpp: Zinc (Zn+2) transport via ABC system (periplasm) | ATP [cytosol] + H2O [cytosol] + Zinc [periplasm] → ADP [cytosol] + H+ [cytosol] + Phosphate [cytosol] + Zinc [cytosol] | several | 3.6.3.5 | WP_060915010.1 and WP_060915093.1 and WP_060916213.1 | -
ZN2t3pp: Zinc (Zn+2) transport out via proton antiport (periplasm) | Zinc [cytosol] + H+ [periplasm] → H+ [cytosol] + Zinc [periplasm] | several | - | BWL13_RS08135 [WP_036309365_1] | -

Genes: WP_056313445.1, BWL13_RS08135, WP_060915036.1, WP_060915071.1, WP_036309742.1, WP_060915907.1, WP_060915072.1, BWL13_RS08375, WP_060915010.1, WP_060915093.1, WP_060916213.1, WP_060916199.1, WP_060916379.1